A KEGG organism pathway
Organism: Pseudomonas putida KT2440 (Prokaryotes > Bacteria > other Gammaproteobacteria > Pseudomonas)
Projected from a reference pathway through KEGG orthologs, so not all of it need apply to this organism.

## Reaction sequence 1 (genes listed for only part of it)
1. UDP-N-acetyl-alpha-D-glucosamine => UDP-3-O-(3-hydroxytetradecanoyl)-N-acetylglucosamine. (3R)-3-Hydroxytetradecanoyl-[acyl-carrier protein] + UDP-N-acetyl-alpha-D-glucosamine <=> Acyl-carrier protein + UDP-3-O-(3-hydroxytetradecanoyl)-N-acetylglucosamine (R04567, EC 2.3.1.129). Catalysed by UDP-N-acetylglucosamine acyltransferase: lpxA (PP_1603).
2. UDP-3-O-(3-hydroxytetradecanoyl)-N-acetylglucosamine => UDP-3-O-(3-hydroxytetradecanoyl)-D-glucosamine. UDP-3-O-(3-hydroxytetradecanoyl)-N-acetylglucosamine + H2O <=> UDP-3-O-(3-hydroxytetradecanoyl)-D-glucosamine + Acetate (R04587, EC 3.5.1.108). Catalysed by UDP-3-O-[3-hydroxymyristoyl] N-acetylglucosamine deacetylase: lpxC (PP_1343).
3. UDP-3-O-(3-hydroxytetradecanoyl)-D-glucosamine => UDP-2,3-bis(3-hydroxytetradecanoyl)glucosamine. UDP-3-O-(3-hydroxytetradecanoyl)-D-glucosamine + (3R)-3-Hydroxytetradecanoyl-[acyl-carrier protein] <=> UDP-2,3-bis(3-hydroxytetradecanoyl)glucosamine + Acyl-carrier protein (R04550, EC 2.3.1.191). Catalysed by UDP-3-O-[3-hydroxymyristoyl] glucosamine N-acyltransferase: lpxD (PP_1601).
4. UDP-2,3-bis(3-hydroxytetradecanoyl)glucosamine => Lipid X. UDP-2,3-bis(3-hydroxytetradecanoyl)glucosamine + H2O <=> UMP + Lipid X (R04549, EC 3.6.1.54). Catalysed by UDP-2,3-diacylglucosamine hydrolase: lpxH (PP_2902).
5. UDP-2,3-bis(3-hydroxytetradecanoyl)glucosamine + Lipid X => Lipid A disaccharide. UDP-2,3-bis(3-hydroxytetradecanoyl)glucosamine + Lipid X <=> UDP + Lipid A disaccharide (R04606, EC 2.4.1.182). Catalysed by lipid-A-disaccharide synthase: lpxB (PP_1604).
6. Lipid A disaccharide => 2,3,2'3'-Tetrakis(3-hydroxytetradecanoyl)-D-glucosaminyl-1,6-beta-D-glucosamine 1,4'-bisphosphate. ATP + Lipid A disaccharide <=> ADP + 2,3,2'3'-Tetrakis(3-hydroxytetradecanoyl)-D-glucosaminyl-1,6-beta-D-glucosamine 1,4'-bisphosphate (R04657, EC 2.7.1.130). Catalysed by tetraacyldisaccharide 4'-kinase: lpxK (PP_1900).
7. 2,3,2'3'-Tetrakis(3-hydroxytetradecanoyl)-D-glucosaminyl-1,6-beta-D-glucosamine 1,4'-bisphosphate => 3-Deoxy-D-manno-octulosonyl-lipid IV(A). 2,3,2'3'-Tetrakis(3-hydroxytetradecanoyl)-D-glucosaminyl-1,6-beta-D-glucosamine 1,4'-bisphosphate + CMP-3-deoxy-D-manno-octulosonate <=> 3-Deoxy-D-manno-octulosonyl-lipid IV(A) + CMP (R04658, EC 2.4.99.12). Catalysed by 3-deoxy-D-manno-octulosonic-acid transferase: waaA (PP_4928).
8. 3-Deoxy-D-manno-octulosonyl-lipid IV(A) => KDO2-lipid IVA. 3-Deoxy-D-manno-octulosonyl-lipid IV(A) + CMP-3-deoxy-D-manno-octulosonate <=> KDO2-lipid IVA + CMP (R05074, EC 2.4.99.13). Catalysed by 3-deoxy-D-manno-octulosonic-acid transferase: waaA.
9. KDO2-lipid IVA => Lauroyl-KDO2-lipid IV(A). Dodecanoyl-[acyl-carrier protein] + KDO2-lipid IVA <=> Lauroyl-KDO2-lipid IV(A) + Acyl-carrier protein (R05146, EC 2.3.1.241). Catalysed by Kdo2-lipid IVA lauroyltransferase/acyltransferase: PP_0063, htrB (PP_1735).
10. Lauroyl-KDO2-lipid IV(A) => KDO2-lipid A. Reaction R05075. No gene is listed for this step.

## Further reactions
1-Dephospho-KDO2-lipid A => 1-PEtN-KDO2-lipid A. Phosphatidylethanolamine + 1-Dephospho-KDO2-lipid A <=> Diacylglycerol + 1-PEtN-KDO2-lipid A (R12202, EC 2.7.8.43). Catalysed by lipid A ethanolaminephosphotransferase: PP_0024, PP_4592.
Lipid IVB => Deacyl-lipid IVB. Lipid IVB + H2O <=> Deacyl-lipid IVB + (R)-3-Hydroxymyristic acid (R12198, EC 3.1.1.-). Catalysed by lipid A 3-O-deacylase: pagL-I (PP_0737), pagL-II (PP_3154).
2,3,2'3'-Tetrakis(3-hydroxytetradecanoyl)-D-glucosaminyl-1,6-beta-D-glucosamine 1,4'-bisphosphate => Deacyl-lipid IVA. 2,3,2'3'-Tetrakis(3-hydroxytetradecanoyl)-D-glucosaminyl-1,6-beta-D-glucosamine 1,4'-bisphosphate + H2O <=> Deacyl-lipid IVA + (R)-3-Hydroxymyristic acid (R12199, EC 3.1.1.-). Catalysed by lipid A 3-O-deacylase: pagL-I, pagL-II.
KDO2-lipid A => KDO2-lipid A 1-(2-aminoethyl diphosphate). Phosphatidylethanolamine + KDO2-lipid A <=> Diacylglycerol + KDO2-lipid A 1-(2-aminoethyl diphosphate) (R11555, EC 2.7.8.43). Catalysed by lipid A ethanolaminephosphotransferase: PP_0024, PP_4592.
KDO2-lipid A 1-(2-aminoethyl diphosphate) => KDO2-lipid A 1,4'-bis(2-aminoethyl diphosphate). Phosphatidylethanolamine + KDO2-lipid A 1-(2-aminoethyl diphosphate) <=> Diacylglycerol + KDO2-lipid A 1,4'-bis(2-aminoethyl diphosphate) (R11557, EC 2.7.8.43). Catalysed by lipid A ethanolaminephosphotransferase: PP_0024, PP_4592.
KDO2-lipid A => (S)-2-Hydroxymyristate-modified lipid A. KDO2-lipid A + 2-Oxoglutarate + Oxygen <=> (S)-2-Hydroxymyristate-modified lipid A + Succinate + CO2 (R12210, EC 1.14.11.-). Catalysed by beta-hydroxylase: lpxOA (PP_2423), PP_4570.
Octadecanoyl-[acyl-carrier protein] + H. pylori KDO2-lipid IVA <=> Stearoyl-KDO2-lipid IVA + Acyl-carrier protein (R12193, EC 2.3.1.-). Catalysed by Kdo2-lipid IVA lauroyltransferase/acyltransferase: PP_0063, htrB.
3-Deoxy-D-manno-octulosonyl-lipid IV(A) + CMP-3-deoxy-D-manno-octulosonate <=> Di[3-deoxy-D-manno-octulosonyl]-lipid IV(A) + CMP (R06285, EC 2.4.99.13). Catalysed by 3-deoxy-D-manno-octulosonic-acid transferase: waaA.

## Other genes on the map
waaC (PP_0342): ADP-heptose:LPS heptosyltransferase I [K02841; EC 2.4.99.23]
waaF (PP_0341): ADP-heptose:LPS heptosyltransferase II [K02843; EC 2.4.99.24]
waaP (PP_0344): lipopolysaccharide core heptose (I) kinase [K02848; EC 2.7.1.235]
yijP (PP_2579): putative phosphoethanolamine transferase CptA [K19353; EC 2.7.8.-]
waaG (PP_0343): lipopolysaccharide glucosyltransferase I [K02844; EC 2.4.1.-]

## Compounds on the reference map, across all species
UDP-N-acetyl-alpha-D-glucosamine; D-Ribulose 5-phosphate; Acyl-carrier protein; D-Arabinose 5-phosphate; 3-Deoxy-D-manno-octulosonate; Octadecanoyl-[acyl-carrier protein]; CMP-3-deoxy-D-manno-octulosonate; 3-Deoxy-D-manno-octulosonate 8-phosphate; UDP-2,3-bis(3-hydroxytetradecanoyl)glucosamine; UDP-3-O-(3-hydroxytetradecanoyl)-N-acetylglucosamine; Lipid X; 2,3,2'3'-Tetrakis(3-hydroxytetradecanoyl)-D-glucosaminyl-1,6-beta-D-glucosamine 1,4'-bisphosphate; Lipid A disaccharide; Dodecanoyl-[acyl-carrier protein]; Sedoheptulose 7-phosphate; Tetradecanoyl-[acp]; UDP-3-O-(3-hydroxytetradecanoyl)-D-glucosamine; 3-Deoxy-D-manno-octulosonyl-lipid IV(A); KDO2-lipid IVA; KDO2-lipid A; Lauroyl-KDO2-lipid IV(A); ADP-D-glycero-beta-D-manno-heptose; ADP-L-glycero-beta-D-manno-heptose; D-glycero-beta-D-manno-Heptose 7-phosphate; D-glycero-beta-D-manno-Heptose 1-phosphate; D-glycero-beta-D-manno-Heptose 1,7-bisphosphate; 4-O-Phospho-alpha-Kdo-(2->6)-lipid IVA; D-glycero-alpha-D-manno-Heptose 7-phosphate; D-glycero-alpha-D-manno-Heptose 1,7-bisphosphate; D-glycero-alpha-D-manno-Heptose 1-phosphate; GDP-D-glycero-alpha-D-manno-heptose; Lipid IIA; alpha-Kdo-(2->4)-alpha-Kdo-(2->6)-[4-P-L-Ara4N]-lipid A; (9Z)-Hexadec-9-enoyl-KDO2-lipid IV(A); KDO2-lipid A 1-diphosphate; PEtN-KDO2-lipid A; KDO2-lipid A 1-(2-aminoethyl diphosphate); KDO2-lipid A 1,4'-bis(2-aminoethyl diphosphate); Lipid IVB; Deacyl-lipid IVB; Deacyl-lipid IVA; H. pylori KDO2-lipid A; Palmitoleoyl-myristoyl-KDO2-lipid A; 3'-O-Deacylated KDO2-lipid A; C16-KDO2-lipid A; 1-Dephospho-KDO2-lipid A; 1-PEtN-KDO2-lipid A; 1-PEtN-KDO-lipid A; 4'-Dephosphorylated 1-PEtN-KDO-lipid A; H. pylori KDO-lipid A; Stearoyl-KDO2-lipid IVA; Lipid IIB; (S)-2-Hydroxymyristate-modified lipid A; H. pylori KDO2-lipid IVA

Name of this pathway: Lipopolysaccharide biosynthesis - Pseudomonas putida KT2440
KEGG pathway ppu00540
Class: Metabolism > Glycan biosynthesis and metabolism

Lipopolysaccharide (LPS) is the major component of the outer membrane of Gram-negative bacteria consisting of three domains: a hydrophobic anchor called lipid A, a non-repeating core oligosaccharide (OS) and a repetitive glycan polymer called O-antigen or O-polysaccharide (O-PS). The enzymes for the biosynthesis of lipid A are well conserved among Gram-negative bacterial species. The core OS connecting lipid A with O-antigen is divided into inner and outer parts. Five core types, K-12 and R1-R4, are identified in Escherichia coli, with the common inner part composed of Kdo (ketodeoxyoctulosonic acid) and Hep (heptose) residues and the outer part made of various sugar residues. O-antigen is the most variable part used for serotyping of pathogenic Escherichia coli, where about 170 types are known. All three domains are involved in toxicity, pathogenicity, antimicrobial resistance and other activities.

## Related pathways
Pentose phosphate pathway; Amino sugar and nucleotide sugar metabolism
